ModelinRefCondition_4mop_c (bgoli/cbmpy-dev): Carotenoid biosynthesis
Organism: an organism or community that the file does not name
13 reactions.
The model file names no subsystems; reactions are grouped by the subsystem or pathway that their identifiers have in BiGG, VMH, KEGG or MetaCyc, so a group may be only a fragment of its pathway.

- 2 Geranylgeranyl diphosphate -> Diphosphate + Prephytoene diphosphate in the cytosol. Geranylgeranyl-diphosphate_geranylgeranyl-diphosphate geranylgeranyltransferase (EC 2.5.1.32, 2.5.1.99), no gene assigned.
- Prephytoene diphosphate -> Diphosphate + Phytoene in the cytosol. prephytoene diphosphate_geranylgeranyl-diphosphategeranylgeranyltransferase, no gene assigned.
- NAD+ + Phytoene -> H+ + NADH + Phytofluene in the cytosol. Phytoene dehydrogenase, no gene assigned.
- NADP+ + Phytofluene -> H+ + NADPH + zeta-Carotene in the cytosol. Phytofluene dehydrogenase(2), no gene assigned.
- H+ + O2 + NADPH + zeta-Carotene -> 2 H2O + NADP+ + Neurosporene in the cytosol. zeta-carotene desaturase, no gene assigned.
- H+ + O2 + NADPH + Neurosporene -> 2 H2O + NADP+ + Lycopene in the cytosol. zeta-carotene desaturase(2), no gene assigned.
- Lycopene -> gamma-Carotene in the cytosol. Lycopene cyclase (EC 5.5.1.19), no gene assigned.
- gamma-Carotene -> beta-Carotene in the cytosol. gamma carotene bcyclase (EC 5.5.1.19), no gene assigned.
- O2 + beta-Carotene -> H2O + Echinenone in the cytosol. beta-carotene ketolase (EC 1.13.99, 1.14.99), no gene assigned.
- H+ + O2 + NADPH + beta-Carotene -> H2O + NADP+ + beta-Cryptoxanthin in the cytosol. beta-carotene hydroxylase, no gene assigned.
- H+ + O2 + NADPH + beta-Cryptoxanthin -> H2O + NADP+ + Zeaxanthin in the cytosol. beta-carotene hydroxylase, no gene assigned.
- NAD+ + Phytofluene -> H+ + NADH + zeta-Carotene in the cytosol. Phytofluene dehydrogenase, no gene assigned.
- NADP+ + Phytoene -> H+ + NADPH + Phytofluene in the cytosol. Phytoene dehydrogenase(2), no gene assigned.